seed:Fermentations/ Lactate/Xylulose5P to Acetate and Glyceraldehyde3P in Escherichia coli K-12
Subsystem of Escherichia coli str. K-12 substr. MG1655 (brsynth/rpExtractSink), a genome-scale metabolic model of Escherichia coli K-12. It holds 5 reactions and 11 genes.
The model file names no subsystems; reactions are grouped by the subsystem or pathway that their identifiers have in BiGG, VMH, KEGG or MetaCyc, so a group may be only a fragment of its pathway.

1. R259D89AB, EC 1.1.1.28
   H(+) + NADH + pyruvate <=> (R)-lactate + NAD(+)  (cytoplasm)
   Genes: DLD_ECOLI or LDHD_ECOLI
   Rhea 16369, 16370; KEGG R00704; MetaNetX MNXR101037

2. R60B0BE3, EC 1.2.1.10
   CoA + acetaldehyde + NAD(+) <=> H(+) + NADH + acetyl-CoA  (cytoplasm)
   Genes: ACDH_ECOLI or ADHE_ECOLI
   Rhea 23288, 23289; KEGG R00228; MetaNetX MNXR95210

3. REA1C9317, EC 2.3.1.8
   CoA + acetyl phosphate <=> acetyl-CoA + phosphate  (cytoplasm)
   Genes: EUTD_ECOLI or PTA_ECOLI
   Rhea 19521, 19522; KEGG R00230; MetaNetX MNXR103319

4. R7440BED0, EC 1.1.1.1, 1.1.1.71
   H(+) + NADH + acetaldehyde <=> ethanol + NAD(+)  (cytoplasm)
   Genes: ADHE_ECOLI or ADHP_ECOLI or FRMA_ECOLI
   Rhea 25290, 25291; KEGG R00754; MetaNetX MNXR95725

5. R3E60B554, EC 2.7.2.1, 2.7.2.15
   acetate + ATP <=> acetyl phosphate + ADP  (cytoplasm)
   Genes: ACKA_ECOLI or PURT_ECOLI or TDCD_ECOLI
   Rhea 11352, 11353; KEGG R00315; MetaNetX MNXR95269

Genes: DLD_ECOLI, LDHD_ECOLI, ACKA_ECOLI, PURT_ECOLI, TDCD_ECOLI, ACDH_ECOLI, ADHE_ECOLI, ADHP_ECOLI, FRMA_ECOLI, EUTD_ECOLI, PTA_ECOLI